Valine, leucine, and isoleucine metabolism in an organism or community that the file does not name
Subsystem of iUL909 (iAMB-RWTH-Aachen/Opol-GSMM), a genome-scale metabolic model of an organism or community that the file does not name. It holds 30 reactions and 16 genes.
The model file names no subsystems; reactions are grouped by the subsystem or pathway that their identifiers have in BiGG, VMH, KEGG or MetaCyc, so a group may be only a fragment of its pathway.

- 2-Oxoglutarate + L-Isoleucine <-> (S)-3-Methyl-2-oxopentanoate + L-Glutamate in the mitochondrion. Isoleucine transaminase  mitochondrial (EC 2.6.1.42), encoded by OGAPODRAFT_15169. PAS_chr4_0248
- 2-Oxoglutarate + L-Leucine <-> 4-Methyl-2-oxopentanoate + L-Glutamate in the mitochondrion. Leucine transaminase  mitochondrial (EC 2.6.1.42), encoded by OGAPODRAFT_15169. PAS_chr4_0248
- 3-Carboxy-4-methyl-2-oxopentanoate + H+ -> 4-Methyl-2-oxopentanoate + CO2 in the mitochondrion. 2 oxo 4 methyl 3 carboxypentanoate decarboxylation (EC 2.6.1.42), encoded by OGAPODRAFT_15169. PAS_chr4_0248
- 2-Oxoglutarate + L-Valine -> 3-Methyl-2-oxobutanoate + L-Glutamate in the mitochondrion. Valine transaminase  mitochondiral (EC 2.6.1.42), encoded by OGAPODRAFT_15169. PAS_chr4_0248
- 3-Methyl-2-oxobutanoate + Acetyl-CoA + H2O -> 3-Carboxy-3-hydroxy-4-methylpentanoate + CoA + H+ in the mitochondrion. 2 isopropylmalate synthase  mitochondrial (EC 2.3.3.13), encoded by OGAPODRAFT_95776. PAS_chr2-1_0415
- 3-Methylbutanoyl-CoA + NAD+ -> 3-Methylcrotonyl-CoA + H+ + NADH in the mitochondrion. Isovaleryl-coa dehydrogenase (EC 1.3.99.3), no gene assigned.
- 3-Methylcrotonyl-CoA + ATP + Bicarbonate -> 3-Methylglutaconyl-CoA + ADP + H+ + Phosphate in the mitochondrion. Methylcrotonoyl-CoA carboxylase, mitochondrial (EC 6.4.1.4), no gene assigned.
- 3-Methylglutaconyl-CoA + H2O <-> Hydroxymethylglutaryl-CoA in the mitochondrion. Methylglutaconyl-coa hydratase (EC 4.2.1.18), no gene assigned.
- 2-Methylpropanoyl-CoA + NAD+ -> 2-Methylprop-2-enoyl-CoA + H+ + NADH in the mitochondrion. 2-methylacyl-coa dehydrogenase, 2-Methylprop-2-enoyl-CoA forming (EC 1.3.99.2), no gene assigned.
- 2-Methylprop-2-enoyl-CoA + H2O -> (S)-3-Hydroxyisobutyryl-CoA in the mitochondrion. Enoyl-coa hydratase, 3-Hydroxyisobutyryl-CoA forming (EC 4.2.1.-, 1.1.1.378), encoded by OGAPODRAFT_16776 or OGAPODRAFT_81917.
- (S)-3-Hydroxyisobutyryl-CoA + H2O -> (S)-3-Hydroxyisobutyrate + CoA + H+ in the mitochondrion. 3-hydroxyisobutyryl-CoA hydrolase, mitochondrial (EC 3.1.2.4), encoded by OGAPODRAFT_15038. PAS_chr3_0937
- (S)-3-Hydroxyisobutyrate + NAD+ <-> (S)-Methylmalonate semialdehyde + H+ + NADH in the mitochondrion. 3-hydroxyisobutyrate dehydrogenase, mitochondrial (EC 1.1.1.31), no gene assigned.
- (R)-2,3-Dihydroxy-3-methylpentanoate -> (S)-3-Methyl-2-oxopentanoate + H2O in the cytosol. Dihydroxy-acid dehydratase (2,3-dihydroxy-3-methylpentanoate) (EC 4.2.1.9), encoded by OGAPODRAFT_103051. Closed in the default model.
- 2-Oxoglutarate + L-Isoleucine <-> (S)-3-Methyl-2-oxopentanoate + L-Glutamate in the cytosol. Isoleucine transaminase (EC 2.6.1.42), encoded by OGAPODRAFT_15169. PAS_chr4_0248
- 2-Oxoglutarate + L-Leucine <-> 4-Methyl-2-oxopentanoate + L-Glutamate in the cytosol. Leucine transaminase (EC 2.6.1.42), encoded by OGAPODRAFT_15169. PAS_chr4_0248
- 2-Oxoglutarate + L-Valine <-> 3-Methyl-2-oxobutanoate + L-Glutamate in the cytosol. Valine transaminase (EC 2.6.1.42), encoded by OGAPODRAFT_15169. PAS_chr4_0248
- 3-Methyl-2-oxobutanoate + Acetyl-CoA + H2O -> 3-Carboxy-3-hydroxy-4-methylpentanoate + CoA + H+ in the cytosol. 2-isopropylmalate synthase (EC 2.3.3.13), encoded by OGAPODRAFT_95776. PAS_chr2-1_0415
- 2-Isopropylmaleate + H2O <-> 3-Carboxy-3-hydroxy-4-methylpentanoate in the cytosol. 2-isopropylmalate hydratase (EC 4.2.1.33), encoded by OGAPODRAFT_81353. PAS_chr2-1_0368
- 3-Methyl-2-oxobutanoate + L-Alanine <-> Pyruvate + L-Valine in the cytosol. Valine-pyruvate aminotransferase (EC 2.6.1.66), encoded by OGAPODRAFT_15646.
- (2S,3S)-3-Hydroxy-2-methylbutanoyl-CoA + NAD+ <-> 2-Methylacetoacetyl-CoA + H+ + NADH in the mitochondrion. (2S,3S)-3-hydroxy-2-methylbutanoyl-CoA:NAD+ oxidoreductase (EC 1.1.1.62, 1.1.1.289), encoded by OGAPODRAFT_15214 or OGAPODRAFT_16476.
- 2-Methylacetoacetyl-CoA + CoA -> Acetyl-CoA + Propanoyl-CoA in the mitochondrion. Acetyl-CoA C-acyltransferase (EC 2.3.1.9), encoded by OGAPODRAFT_16634. PAS_chr1-4_0304
- H+ + 2 Pyruvate -> (S)-2-Acetolactate + CO2 in the mitochondrion. Acetolactate synthase  mitochondrial (EC 2.2.1.6), encoded by OGAPODRAFT_15448 and OGAPODRAFT_15610. PAS_chr4_0228 and PAS_chr2-1_0864
- (S)-2-Acetolactate + H+ + NADPH -> 2,3-Dihydroxy-3-methylbutanoate + NADP in the mitochondrion. Acetohydroxy acid isomeroreductase  mitochondrial (EC 1.1.1.86), encoded by OGAPODRAFT_44799. PAS_chr1-1_0432
- 2,3-Dihydroxy-3-methylbutanoate -> 3-Methyl-2-oxobutanoate + H2O in the mitochondrion. Dihydroxy-acid dehydratase (2,3-dihydroxy-3-methylbutanoate) (EC 4.2.1.9), encoded by OGAPODRAFT_103051. PAS_chr1-4_0458
- 2,3-Dihydroxy-3-methylbutanoate -> 3-Methyl-2-oxobutanoate + H2O in the mitochondrion. Dihydroxy acid dehydratase  2 3 dihydroxy 3 methylbutanoate   mitochondrial (EC 4.2.1.9), encoded by OGAPODRAFT_103051. PAS_chr1-4_0458
- (R)-2,3-Dihydroxy-3-methylpentanoate -> (S)-3-Methyl-2-oxopentanoate + H2O in the mitochondrion. Dihydroxy acid dehydratase  2 3 dihydroxy 3 methylpentanoate   mitochondrial (EC 4.2.1.9), encoded by OGAPODRAFT_103051. PAS_chr1-4_0458
- 3-Carboxy-2-hydroxy-4-methylpentanoate + NAD+ -> 3-Carboxy-4-methyl-2-oxopentanoate + H+ + NADH in the cytosol. 3-isopropylmalate dehydrogenase (EC 1.1.1.85), encoded by OGAPODRAFT_17429. PAS_chr3_0039
- 3-Carboxy-4-methyl-2-oxopentanoate + H+ -> 4-Methyl-2-oxopentanoate + CO2 in the cytosol. 2-Oxo-4-methyl-3-carboxypentanoate decarboxylation (EC 1.1.1.85), encoded by OGAPODRAFT_15169. PAS_chr4_0248
- 3-Carboxy-2-hydroxy-4-methylpentanoate <-> 2-Isopropylmaleate + H2O in the cytosol. 3-isopropylmalate dehydratase (EC 4.2.1.33), encoded by OGAPODRAFT_81353. PAS_chr2-1_0368
- L-Threonine -> 2-Oxobutanoate + Ammonium in the cytosol. L-threonine deaminase (EC 4.3.1.19), encoded by OGAPODRAFT_15860. PAS_chr1-4_0243 or PAS_chr2-2_0408

Genes: OGAPODRAFT_15169, OGAPODRAFT_95776, OGAPODRAFT_16634, OGAPODRAFT_103051, OGAPODRAFT_16776, OGAPODRAFT_81917, OGAPODRAFT_15214, OGAPODRAFT_16476, OGAPODRAFT_15038, OGAPODRAFT_15448, OGAPODRAFT_15610, OGAPODRAFT_17429, OGAPODRAFT_81353, OGAPODRAFT_44799, OGAPODRAFT_15860, OGAPODRAFT_15646